A KEGG organism pathway
Organism: Francisella tularensis subsp. holarctica OSU18 (Prokaryotes > Bacteria > other Gammaproteobacteria > Francisella)
Derived from the reference map by orthology, which does not show that the pathway is active here.

Reaction sequence 1
1. Acetyl-CoA <=> Acetyl phosphate. Acetyl-CoA + Orthophosphate <=> CoA + Acetyl phosphate (R00230, EC 2.3.1.8). Catalysed by phosphate acetyltransferase: pta (FTH_0016).
2. Acetyl phosphate <=> Acetate. ATP + Acetate <=> ADP + Acetyl phosphate (R00315, EC 2.7.2.1). Catalysed by acetate kinase: ackA (FTH_0015).

Reaction sequence 2 (genes listed for only part of it)
1. Acetyl-CoA => Pyruvate. Reaction R01196 or R10866. No gene is listed for this step.
2. Pyruvate => Phosphoenolpyruvate. ATP + Pyruvate + Orthophosphate <=> AMP + Phosphoenolpyruvate + Diphosphate (R00206, EC 2.7.9.1). Catalysed by pyruvate, orthophosphate dikinase: ppdK (FTH_0123).
3. Phosphoenolpyruvate => Oxaloacetate. Reaction R00345. No gene is listed for this step.
4. Oxaloacetate => (S)-Malate. (S)-Malate + NAD+ <=> Oxaloacetate + NADH + H+ (R00342, EC 1.1.1.37). Catalysed by malate dehydrogenase: mdh (FTH_0966).
5. (S)-Malate <=> Fumarate. (S)-Malate <=> Fumarate + H2O (R01082, EC 4.2.1.2). Catalysed by fumarate hydratase, class I: fumA (FTH_0524); fumarate hydratase, class II: fumC (FTH_0212).
6. Fumarate <=> Succinate. Quinone + Succinate <=> Hydroquinone + Fumarate (R02164, EC 1.3.5.1). Catalysed by succinate dehydrogenase flavoprotein subunit: sdhA (FTH_1722); succinate dehydrogenase iron-sulfur subunit: sdhB (FTH_1721); succinate dehydrogenase cytochrome b subunit: sdhC (FTH_1724); succinate dehydrogenase membrane anchor subunit: sdhD (FTH_1723).
7. Succinate => Succinyl-CoA. ATP + Succinate + CoA <=> ADP + Orthophosphate + Succinyl-CoA (R00405, EC 6.2.1.5). Catalysed by succinyl-CoA synthetase alpha subunit: sucD (FTH_1505); succinyl-CoA synthetase beta subunit: sucC (FTH_1504).
8. Succinyl-CoA => 2-Oxoglutarate. Reaction R01197. No gene is listed for this step.
9. 2-Oxoglutarate => Isocitrate. Isocitrate + NADP+ <=> 2-Oxoglutarate + CO2 + NADPH + H+ (R00267, EC 1.1.1.42). Catalysed by isocitrate dehydrogenase: FTH_0588.
10. Isocitrate => cis-Aconitate. Isocitrate <=> cis-Aconitate + H2O (R01900, EC 4.2.1.3). Catalysed by aconitate hydratase: acnA (FTH_1708).
11. cis-Aconitate => Citrate. Citrate <=> cis-Aconitate + H2O (R01325, EC 4.2.1.3). Catalysed by aconitate hydratase: acnA.
12. Citrate => (3S)-Citryl-CoA. Reaction R01322. No gene is listed for this step.
13. (3S)-Citryl-CoA => Oxaloacetate + Acetyl-CoA. Reaction R00354. No gene is listed for this step.

Further reactions
  Acetyl-CoA => Malonyl-CoA. ATP + Acetyl-CoA + HCO3- <=> ADP + Orthophosphate + Malonyl-CoA (R00742, EC 6.4.1.2). Catalysed by acetyl-CoA carboxylase, biotin carboxylase subunit: accC (FTH_1537); acetyl-CoA carboxylase carboxyl transferase subunit alpha: accA (FTH_0295); acetyl-CoA carboxylase carboxyl transferase subunit beta: accD (FTH_1281); acetyl-CoA carboxylase biotin carboxyl carrier protein: accB (FTH_1538).
  10-Formyltetrahydrofolate => 5,10-Methenyltetrahydrofolate. 5,10-Methenyltetrahydrofolate + H2O <=> 10-Formyltetrahydrofolate + H+ (R01655, EC 3.5.4.9). Catalysed by methylenetetrahydrofolate dehydrogenase (NADP+) / methenyltetrahydrofolate cyclohydrolase: FTH_0386.
  5,10-Methenyltetrahydrofolate => 5,10-Methylenetetrahydrofolate. 5,10-Methylenetetrahydrofolate + NADP+ <=> 5,10-Methenyltetrahydrofolate + NADPH (R01220, EC 1.5.1.5). Catalysed by methylenetetrahydrofolate dehydrogenase (NADP+) / methenyltetrahydrofolate cyclohydrolase: FTH_0386.

Name of this pathway: Carbon fixation pathways in prokaryotes - Francisella tularensis subsp. holarctica OSU18
KEGG pathway fth00720
Class: Metabolism > Energy metabolism

Modules complete in this genome
  Phosphate acetyltransferase-acetate kinase pathway, acetyl-CoA => acetate (M00579)
